A KEGG organism pathway
Organism: Pandoraea pnomenusa (Prokaryotes > Bacteria > Betaproteobacteria > Pandoraea)
Derived from the reference map by orthology, which does not show that the pathway is active here.

Reaction sequence 1
(1) Acetyl-CoA + Oxaloacetate <=> Citrate. Citrate + CoA <=> Acetyl-CoA + H2O + Oxaloacetate (R00351, EC 2.3.3.1, 2.3.3.5). Catalysed by citrate synthase: X636_17295, X636_19900, X636_22605; 2-methylcitrate synthase: X636_01275.
(2) Citrate => Isocitrate. Citrate <=> cis-Aconitate + H2O (R01325, EC 4.2.1.3). Catalysed by aconitate hydratase: X636_19855; aconitate hydratase 2 / 2-methylisocitrate dehydratase: X636_00960. Then: Isocitrate <=> cis-Aconitate + H2O (R01900, EC 4.2.1.3). Catalysed by aconitate hydratase: X636_19855; aconitate hydratase 2 / 2-methylisocitrate dehydratase: X636_00960. Alternatively: Citrate <=> Isocitrate (R01324, EC 4.2.1.3). Catalysed by aconitate hydratase: X636_19855; aconitate hydratase 2 / 2-methylisocitrate dehydratase: X636_00960.
(3) Isocitrate => 2-Oxoglutarate. Isocitrate + NADP+ <=> Oxalosuccinate + NADPH + H+ (R01899, EC 1.1.1.42). Catalysed by isocitrate dehydrogenase: X636_02265, X636_05180. Then: Oxalosuccinate <=> 2-Oxoglutarate + CO2 (R00268, EC 1.1.1.42). Catalysed by isocitrate dehydrogenase: X636_02265, X636_05180. Alternatively: Isocitrate + NADP+ <=> 2-Oxoglutarate + CO2 + NADPH + H+ (R00267, EC 1.1.1.42). Catalysed by isocitrate dehydrogenase: X636_02265, X636_05180.
(4) 2-Oxoglutarate + Enzyme N6-(lipoyl)lysine => [Dihydrolipoyllysine-residue succinyltransferase] S-succinyldihydrolipoyllysine. 2-Oxoglutarate + Thiamin diphosphate <=> 3-Carboxy-1-hydroxypropyl-ThPP + CO2 (R00621, EC 1.2.4.2). Catalysed by 2-oxoglutarate dehydrogenase E1 component: X636_00105. Then: 3-Carboxy-1-hydroxypropyl-ThPP + Enzyme N6-(lipoyl)lysine <=> [Dihydrolipoyllysine-residue succinyltransferase] S-succinyldihydrolipoyllysine + Thiamin diphosphate (R03316, EC 1.2.4.2). Catalysed by 2-oxoglutarate dehydrogenase E1 component: X636_00105. Alternatively: 2-Oxoglutarate + Enzyme N6-(lipoyl)lysine <=> [Dihydrolipoyllysine-residue succinyltransferase] S-succinyldihydrolipoyllysine + CO2 (R01700, EC 1.2.4.2). Catalysed by 2-oxoglutarate dehydrogenase E1 component: X636_00105.
(5) [Dihydrolipoyllysine-residue succinyltransferase] S-succinyldihydrolipoyllysine => Succinyl-CoA + Enzyme N6-(dihydrolipoyl)lysine. Succinyl-CoA + Enzyme N6-(dihydrolipoyl)lysine <=> CoA + [Dihydrolipoyllysine-residue succinyltransferase] S-succinyldihydrolipoyllysine (R02570, EC 2.3.1.61). Catalysed by 2-oxoglutarate dehydrogenase E2 component (dihydrolipoamide succinyltransferase): X636_00100.
(6) Enzyme N6-(dihydrolipoyl)lysine => Enzyme N6-(lipoyl)lysine. Enzyme N6-(dihydrolipoyl)lysine + NAD+ <=> Enzyme N6-(lipoyl)lysine + NADH + H+ (R07618, EC 1.8.1.4). Catalysed by dihydrolipoyl dehydrogenase: X636_00095, X636_20400.
(7) Succinyl-CoA <=> Succinate. ATP + Succinate + CoA <=> ADP + Orthophosphate + Succinyl-CoA (R00405, EC 6.2.1.5). Catalysed by succinyl-CoA synthetase alpha subunit: X636_06755; succinyl-CoA synthetase beta subunit: X636_06760. Alternatively: Succinyl-CoA + Acetate <=> Acetyl-CoA + Succinate (R10343, EC 2.8.3.18). Catalysed by succinyl-CoA:acetate CoA-transferase: X636_01390.
(8) Succinate <=> Fumarate. Quinone + Succinate <=> Hydroquinone + Fumarate (R02164, EC 1.3.5.1). Catalysed by succinate dehydrogenase flavoprotein subunit: X636_19885; succinate dehydrogenase iron-sulfur subunit: X636_19890; succinate dehydrogenase cytochrome b subunit: X636_19875; succinate dehydrogenase membrane anchor subunit: X636_19880.
(9) Fumarate <=> (S)-Malate. (S)-Malate <=> Fumarate + H2O (R01082, EC 4.2.1.2). Catalysed by fumarate hydratase, class I: X636_15010; fumarate hydratase, class II: X636_10385.
(10) (S)-Malate <=> Oxaloacetate. (S)-Malate + NAD+ <=> Oxaloacetate + NADH + H+ (R00342, EC 1.1.1.37). Catalysed by malate dehydrogenase: X636_19865.

Reaction sequence 2
(1) Oxaloacetate + Propanoyl-CoA <=> 2-Methylcitrate. 2-Methylcitrate + CoA <=> Propanoyl-CoA + Oxaloacetate + H2O (R00931, EC 2.3.3.5). Catalysed by 2-methylcitrate synthase: X636_01275.
(2) 2-Methylcitrate => 2-Methyl-trans-aconitate. 2-Methylcitrate <=> 2-Methyl-trans-aconitate + H2O (R11263, EC 4.2.1.117). Catalysed by 2-methylcitrate dehydratase (2-methyl-trans-aconitate forming): X636_01270.
(3) 2-Methyl-trans-aconitate <=> (Z)-But-2-ene-1,2,3-tricarboxylate (R11264, EC 5.3.3.-). Catalysed by 2-methylaconitate isomerase: X636_01265.
  Alternative to steps 2-3: 2-Methylcitrate => (Z)-But-2-ene-1,2,3-tricarboxylate. 2-Methylcitrate <=> (Z)-But-2-ene-1,2,3-tricarboxylate + H2O (R04424, EC 4.2.1.79). Catalysed by 2-methylcitrate dehydratase: X636_01260.
(4) (Z)-But-2-ene-1,2,3-tricarboxylate <=> (2S,3R)-3-Hydroxybutane-1,2,3-tricarboxylate. (2S,3R)-3-Hydroxybutane-1,2,3-tricarboxylate <=> (Z)-But-2-ene-1,2,3-tricarboxylate + H2O (R04425, EC 4.2.1.99). Catalysed by aconitate hydratase 2 / 2-methylisocitrate dehydratase: X636_00960; aconitate hydratase A / 2-methylisocitrate dehydratase: X636_19855.
(5) (2S,3R)-3-Hydroxybutane-1,2,3-tricarboxylate <=> Succinate. (2S,3R)-3-Hydroxybutane-1,2,3-tricarboxylate <=> Pyruvate + Succinate (R00409, EC 4.1.3.30). Catalysed by isocitrate/methylisocitrate lyase: X636_21650; methylisocitrate lyase: X636_01280.
(6) Succinate <=> Fumarate. Reaction R02164 (X636_19885, X636_19890, X636_19875, X636_19880), as in step 8 of reaction sequence 1.
(7) Fumarate <=> (S)-Malate. Reaction R01082 (X636_15010, X636_10385), as in step 9 of reaction sequence 1.
(8) (S)-Malate <=> Oxaloacetate. Reaction R00342 (X636_19865), as in step 10 of reaction sequence 1.

Reaction sequence 3
(1) Glycerone phosphate <=> D-Glyceraldehyde 3-phosphate. D-Glyceraldehyde 3-phosphate <=> Glycerone phosphate (R01015, EC 5.3.1.1). Catalysed by triosephosphate isomerase (TIM): X636_19640.
(2) D-Glyceraldehyde 3-phosphate <=> 3-Phospho-D-glyceroyl phosphate. D-Glyceraldehyde 3-phosphate + Orthophosphate + NAD+ <=> 3-Phospho-D-glyceroyl phosphate + NADH + H+ (R01061, EC 1.2.1.12). Catalysed by glyceraldehyde 3-phosphate dehydrogenase (phosphorylating): X636_07155.
(3) 3-Phospho-D-glyceroyl phosphate <=> 3-Phospho-D-glycerate. ATP + 3-Phospho-D-glycerate <=> ADP + 3-Phospho-D-glyceroyl phosphate (R01512, EC 2.7.2.3). Catalysed by phosphoglycerate kinase: X636_03625.
(4) 3-Phospho-D-glycerate <=> 2-Phospho-D-glycerate. 2-Phospho-D-glycerate <=> 3-Phospho-D-glycerate (R01518, EC 5.4.2.11). Catalysed by 2,3-bisphosphoglycerate-dependent phosphoglycerate mutase: gpmA (X636_12945); 2,3-bisphosphoglycerate-dependent phosphoglycerate mutase: X636_14655.
(5) 2-Phospho-D-glycerate <=> Phosphoenolpyruvate. 2-Phospho-D-glycerate <=> Phosphoenolpyruvate + H2O (R00658, EC 4.2.1.11). Catalysed by enolase 1/2/3: X636_19520.
(6) Phosphoenolpyruvate => Pyruvate. ATP + Pyruvate <=> ADP + Phosphoenolpyruvate (R00200, EC 2.7.1.40). Catalysed by pyruvate kinase: X636_03620.

Reaction sequence 4
(1) D-Fructose 6-phosphate + D-Glyceraldehyde 3-phosphate <=> D-Erythrose 4-phosphate + D-Xylulose 5-phosphate (R01067, EC 2.2.1.1). Catalysed by transketolase: X636_07160.
(2) D-Erythrose 4-phosphate + D-Fructose 6-phosphate <=> Sedoheptulose 7-phosphate + D-Glyceraldehyde 3-phosphate. Sedoheptulose 7-phosphate + D-Glyceraldehyde 3-phosphate <=> D-Erythrose 4-phosphate + D-Fructose 6-phosphate (R08575, EC 2.2.1.2). Catalysed by transaldolase: X636_21270.
(3) Sedoheptulose 7-phosphate + D-Glyceraldehyde 3-phosphate <=> D-Ribose 5-phosphate + D-Xylulose 5-phosphate (R01641, EC 2.2.1.1). Catalysed by transketolase: X636_07160.
(4) D-Xylulose 5-phosphate <=> D-Ribulose 5-phosphate. D-Ribulose 5-phosphate <=> D-Xylulose 5-phosphate (R01529, EC 5.1.3.1). Catalysed by ribulose-phosphate 3-epimerase: X636_08000.
(5) D-Ribulose 5-phosphate <=> D-Ribose 5-phosphate. D-Ribose 5-phosphate <=> D-Ribulose 5-phosphate (R01056, EC 5.3.1.6). Catalysed by ribose 5-phosphate isomerase A: X636_21275.

Reaction sequence 5
(1) Acetyl-CoA + Oxaloacetate <=> Citrate. Reaction R00351 (X636_17295, X636_19900, X636_22605, X636_01275), as in step 1 of reaction sequence 1.
(2) Citrate => cis-Aconitate. Reaction R01325 (X636_19855, X636_00960), as in step 2 of reaction sequence 1.
(3) cis-Aconitate => Isocitrate. Reaction R01900 (X636_19855, X636_00960), as in step 2 of reaction sequence 1.
(4) Isocitrate => Glyoxylate. Isocitrate <=> Succinate + Glyoxylate (R00479, EC 4.1.3.1). Catalysed by isocitrate/methylisocitrate lyase: X636_21650.
(5) Acetyl-CoA + Glyoxylate <=> (S)-Malate. (S)-Malate + CoA <=> Acetyl-CoA + H2O + Glyoxylate (R00472, EC 2.3.3.9). Catalysed by malate synthase: X636_10920, X636_21670.
(6) (S)-Malate <=> Oxaloacetate. Reaction R00342 (X636_19865), as in step 10 of reaction sequence 1.

Reaction sequence 6
(1) beta-D-Glucose 6-phosphate => D-Glucono-1,5-lactone 6-phosphate. beta-D-Glucose 6-phosphate + NADP+ <=> D-Glucono-1,5-lactone 6-phosphate + NADPH + H+ (R02736, EC 1.1.1.363, 1.1.1.49). Catalysed by glucose-6-phosphate 1-dehydrogenase: X636_15970.
(2) D-Glucono-1,5-lactone 6-phosphate => 6-Phospho-D-gluconate. D-Glucono-1,5-lactone 6-phosphate + H2O <=> 6-Phospho-D-gluconate (R02035, EC 3.1.1.31). Catalysed by 6-phosphogluconolactonase: X636_15975.
(3) 6-Phospho-D-gluconate => 2-Dehydro-3-deoxy-6-phospho-D-gluconate. 6-Phospho-D-gluconate <=> 2-Dehydro-3-deoxy-6-phospho-D-gluconate + H2O (R02036, EC 4.2.1.12). Catalysed by phosphogluconate dehydratase: X636_14695, X636_15965.
(4) 2-Dehydro-3-deoxy-6-phospho-D-gluconate <=> D-Glyceraldehyde 3-phosphate + Pyruvate (R05605, EC 4.1.2.14). Catalysed by 2-dehydro-3-deoxyphosphogluconate aldolase / (4S)-4-hydroxy-2-oxoglutarate aldolase: X636_14700.

Reaction sequence 7
(1) Glycine + Lipoylprotein <=> [Protein]-S8-aminomethyldihydrolipoyllysine + CO2 (R03425, EC 1.4.4.2). Catalysed by glycine cleavage system P protein (glycine dehydrogenase): X636_09860.
(2) [Protein]-S8-aminomethyldihydrolipoyllysine + Tetrahydrofolate <=> Dihydrolipoylprotein + 5,10-Methylenetetrahydrofolate + Ammonia (R04125, EC 2.1.2.10). Catalysed by glycine cleavage system T protein (aminomethyltransferase): X636_09870.
(3) Dihydrolipoylprotein => Lipoylprotein. Dihydrolipoylprotein + NAD+ <=> Lipoylprotein + NADH + H+ (R03815, EC 1.8.1.4). Catalysed by dihydrolipoyl dehydrogenase: X636_00095, X636_20400.
(4) From the substrate of step 2: Glycine + Tetrahydrofolate => Ammonia + 5,10-Methylenetetrahydrofolate. Glycine + Tetrahydrofolate + NAD+ <=> 5,10-Methylenetetrahydrofolate + Ammonia + CO2 + NADH + H+ (R01221, EC 1.4.1.27). Catalysed by glycine cleavage system P protein (glycine dehydrogenase): X636_09860; dihydrolipoyl dehydrogenase: X636_00095, X636_20400; glycine cleavage system T protein (aminomethyltransferase): X636_09870; glycine cleavage system H protein: X636_09865.

Reaction sequence 8
(1) 3-Phospho-D-glycerate => 3-Phosphonooxypyruvate. 3-Phospho-D-glycerate + NAD+ <=> 3-Phosphonooxypyruvate + NADH + H+ (R01513, EC 1.1.1.95). Catalysed by D-3-phosphoglycerate dehydrogenase / 2-oxoglutarate reductase: X636_11180.
(2) 3-Phosphonooxypyruvate => O-Phospho-L-serine. O-Phospho-L-serine + 2-Oxoglutarate <=> 3-Phosphonooxypyruvate + L-Glutamate (R04173, EC 2.6.1.52). Catalysed by phosphoserine aminotransferase: X636_16650, X636_18680.
(3) O-Phospho-L-serine => L-Serine. O-Phospho-L-serine + H2O <=> L-Serine + Orthophosphate (R00582, EC 3.1.3.3). Catalysed by phosphoserine phosphatase: X636_24605.

Reaction sequence 9 (genes listed for only part of it)
(1) CO2 + D-Ribulose 1,5-bisphosphate => 3-Phospho-D-glycerate. Reaction R00024. No gene is listed for this step.
(2) 3-Phospho-D-glycerate <=> 3-Phospho-D-glyceroyl phosphate. Reaction R01512 (X636_03625), as in step 3 of reaction sequence 3.
(3) 3-Phospho-D-glyceroyl phosphate <=> D-Glyceraldehyde 3-phosphate. Reaction R01061 (X636_07155), as in step 2 of reaction sequence 3.
(4) D-Glyceraldehyde 3-phosphate <=> Glycerone phosphate. Reaction R01015 (X636_19640), as in step 1 of reaction sequence 3.
(5) D-Glyceraldehyde 3-phosphate + Glycerone phosphate <=> D-Fructose 1,6-bisphosphate. D-Fructose 1,6-bisphosphate <=> Glycerone phosphate + D-Glyceraldehyde 3-phosphate (R01068, EC 4.1.2.13). Catalysed by fructose-bisphosphate aldolase, class II: X636_03615.
(6) D-Fructose 1,6-bisphosphate => D-Fructose 6-phosphate. D-Fructose 1,6-bisphosphate + H2O <=> D-Fructose 6-phosphate + Orthophosphate (R00762, EC 3.1.3.11). Catalysed by fructose-1,6-bisphosphatase I: X636_02570.
(7) D-Fructose 6-phosphate + D-Glyceraldehyde 3-phosphate <=> D-Erythrose 4-phosphate + D-Xylulose 5-phosphate. Reaction R01067 (X636_07160), as in step 1 of reaction sequence 4.
(8) D-Erythrose 4-phosphate + Glycerone phosphate => Sedoheptulose 1,7-bisphosphate. Sedoheptulose 1,7-bisphosphate <=> Glycerone phosphate + D-Erythrose 4-phosphate (R01829, EC 4.1.2.13). Catalysed by fructose-bisphosphate aldolase, class II: X636_03615.
(9) From the product of step 7: D-Erythrose 4-phosphate + D-Fructose 6-phosphate <=> Sedoheptulose 7-phosphate + D-Glyceraldehyde 3-phosphate. Reaction R08575 (X636_21270), as in step 2 of reaction sequence 4.
(10) From the product of step 8: Sedoheptulose 1,7-bisphosphate => Sedoheptulose 7-phosphate. Reaction R01845. No gene is listed for this step.
(11) Sedoheptulose 7-phosphate + D-Glyceraldehyde 3-phosphate <=> D-Ribose 5-phosphate + D-Xylulose 5-phosphate. Reaction R01641 (X636_07160), as in step 3 of reaction sequence 4.
(12) D-Ribose 5-phosphate <=> D-Ribulose 5-phosphate. Reaction R01056 (X636_21275), as in step 5 of reaction sequence 4.
(13) From the product of step 11: D-Xylulose 5-phosphate <=> D-Ribulose 5-phosphate. Reaction R01529 (X636_08000), as in step 4 of reaction sequence 4.
(14) D-Ribulose 5-phosphate => D-Ribulose 1,5-bisphosphate. Reaction R01523. No gene is listed for this step.

Reaction sequence 10 (genes listed for only part of it)
(1) beta-D-Glucose 6-phosphate => D-Glucono-1,5-lactone 6-phosphate. Reaction R02736 (X636_15970), as in step 1 of reaction sequence 6. Alternatively: beta-D-Glucose 6-phosphate + NAD+ <=> D-Glucono-1,5-lactone 6-phosphate + NADH + H+ (R10907, EC 1.1.1.363). Catalysed by glucose-6-phosphate 1-dehydrogenase: X636_15970.
(2) D-Glucono-1,5-lactone 6-phosphate => 6-Phospho-D-gluconate. Reaction R02035 (X636_15975), as in step 2 of reaction sequence 6.
(3) 6-Phospho-D-gluconate => D-Ribulose 5-phosphate. Reaction R01528 or R10221. No gene is listed for this step.
(4) D-Ribulose 5-phosphate <=> D-Xylulose 5-phosphate. Reaction R01529 (X636_08000), as in step 4 of reaction sequence 4.
(5) From the product of step 3: D-Ribulose 5-phosphate <=> D-Ribose 5-phosphate. Reaction R01056 (X636_21275), as in step 5 of reaction sequence 4.
(6) D-Ribose 5-phosphate + D-Xylulose 5-phosphate <=> Sedoheptulose 7-phosphate + D-Glyceraldehyde 3-phosphate. Reaction R01641 (X636_07160), as in step 3 of reaction sequence 4.
(7) Sedoheptulose 7-phosphate + D-Glyceraldehyde 3-phosphate <=> D-Erythrose 4-phosphate + D-Fructose 6-phosphate. Reaction R08575 (X636_21270), as in step 2 of reaction sequence 4.
(8) D-Erythrose 4-phosphate + D-Xylulose 5-phosphate <=> D-Fructose 6-phosphate + D-Glyceraldehyde 3-phosphate. Reaction R01067 (X636_07160), as in step 1 of reaction sequence 4.
(9) D-Fructose 6-phosphate <=> alpha-D-Glucose 6-phosphate. alpha-D-Glucose 6-phosphate <=> D-Fructose 6-phosphate (R13199, EC 5.3.1.9). Catalysed by glucose-6-phosphate isomerase: X636_24240.
(10) alpha-D-Glucose 6-phosphate <=> beta-D-Glucose 6-phosphate (R02739, EC 5.3.1.9). Catalysed by glucose-6-phosphate isomerase: X636_24240.

Reaction sequence 11 (genes listed for only part of it)
(1) D-Ribulose 1,5-bisphosphate => 2-Phosphoglycolate + 3-Phospho-D-glycerate. Reaction R03140. No gene is listed for this step.
(2) 2-Phosphoglycolate => Glycolate. Reaction R01334. No gene is listed for this step.
(3) Glycolate + Oxygen => Glyoxylate + Hydrogen peroxide. Reaction R00475. No gene is listed for this step.
(4) Hydrogen peroxide => Oxygen. 2 Hydrogen peroxide <=> Oxygen + 2 H2O (R00009, EC 1.11.1.6). Catalysed by catalase: X636_07740, X636_12145, X636_14940.
(5) From the product of step 3: Glyoxylate + L-Glutamate => 2-Oxoglutarate + Glycine. Glycine + 2-Oxoglutarate <=> Glyoxylate + L-Glutamate (R00372, EC 2.6.1.44). Catalysed by alanine-glyoxylate transaminase / serine-glyoxylate transaminase / serine-pyruvate transaminase: X636_03095.
  Alternative to step 5: Glyoxylate => Glycine. L-Alanine + Glyoxylate <=> Pyruvate + Glycine (R00369, EC 2.6.1.44). Catalysed by alanine-glyoxylate transaminase / serine-glyoxylate transaminase / serine-pyruvate transaminase: X636_03095.
(6) Glycine => L-Serine. 5,10-Methylenetetrahydrofolate + Glycine + H2O <=> Tetrahydrofolate + L-Serine (R00945, EC 2.1.2.1). Catalysed by glycine hydroxymethyltransferase: glyA (X636_02760).
(7) L-Serine + Glyoxylate <=> Hydroxypyruvate + Glycine (R00588, EC 2.6.1.45). Catalysed by alanine-glyoxylate transaminase / serine-glyoxylate transaminase / serine-pyruvate transaminase: X636_03095.
(8) Hydroxypyruvate => D-Glycerate. Reaction R01388 or R01392. No gene is listed for this step.
(9) D-Glycerate => 3-Phospho-D-glycerate. Reaction R01514. No gene is listed for this step.
(10) From the product of step 7: Glycine => Ammonia. Reaction R01221 (X636_09860, X636_00095, X636_20400, X636_09870, X636_09865), as in step 4 of reaction sequence 7.

Reaction sequence 12 (genes listed for only part of it)
(1) Phosphoenolpyruvate => Oxaloacetate. Orthophosphate + Oxaloacetate <=> H2O + Phosphoenolpyruvate + CO2 (R00345, EC 4.1.1.31). Catalysed by phosphoenolpyruvate carboxylase: X636_16940.
(2) Oxaloacetate <=> (S)-Malate. Reaction R00343. No gene is listed for this step.
(3) (S)-Malate <=> Pyruvate + CO2. (S)-Malate + NADP+ <=> Pyruvate + CO2 + NADPH + H+ (R00216, EC 1.1.1.40). Catalysed by malate dehydrogenase (oxaloacetate-decarboxylating)(NADP+): X636_04915, X636_07195, X636_09370.
(4) Pyruvate => Phosphoenolpyruvate. Reaction R00206. No gene is listed for this step.

Further reactions
  Acetyl-CoA => Malonyl-CoA. ATP + Acetyl-CoA + HCO3- <=> ADP + Orthophosphate + Malonyl-CoA (R00742, EC 6.4.1.2). Catalysed by acetyl-CoA carboxylase, biotin carboxylase subunit: X636_07295, X636_08500; acetyl-CoA carboxylase carboxyl transferase subunit alpha: X636_20065; acetyl-CoA carboxylase carboxyl transferase subunit beta: X636_19960; acetyl-CoA carboxylase biotin carboxyl carrier protein: X636_07290.
  Crotonoyl-CoA <=> (S)-3-Hydroxybutanoyl-CoA. (S)-3-Hydroxybutanoyl-CoA <=> Crotonoyl-CoA + H2O (R03026, EC 4.2.1.150). Catalysed by short-chain-enoyl-CoA hydratase: X636_18000.
  (S)-3-Hydroxybutanoyl-CoA <=> Acetoacetyl-CoA. (S)-3-Hydroxybutanoyl-CoA + NAD+ <=> Acetoacetyl-CoA + NADH + H+ (R01975, EC 1.1.1.35). Catalysed by 3-hydroxyacyl-CoA dehydrogenase: X636_14520, X636_24165.
  Acetoacetyl-CoA <=> Acetyl-CoA. 2 Acetyl-CoA <=> CoA + Acetoacetyl-CoA (R00238, EC 2.3.1.9). Catalysed by acetyl-CoA C-acetyltransferase: X636_04365, X636_04530, X636_11080, X636_12550, X636_13555, X636_24315, X636_24625, X636_24650.
  Pyruvate => Phosphoenolpyruvate. ATP + Pyruvate + H2O <=> AMP + Phosphoenolpyruvate + Orthophosphate (R00199, EC 2.7.9.2). Catalysed by pyruvate, water dikinase: X636_21890.
  Acetoacetyl-CoA <=> (R)-3-Hydroxybutanoyl-CoA. (R)-3-Hydroxybutanoyl-CoA + NADP+ <=> Acetoacetyl-CoA + NADPH + H+ (R01977, EC 1.1.1.36). Catalysed by acetoacetyl-CoA reductase: X636_23780, X636_24645.
  alpha-D-Glucose => alpha-D-Glucose 6-phosphate. ATP + alpha-D-Glucose <=> ADP + alpha-D-Glucose 6-phosphate (R01786, EC 2.7.1.2). Catalysed by glucokinase: X636_15980.
  Acetyl phosphate <=> Acetyl-CoA. Acetyl-CoA + Orthophosphate <=> CoA + Acetyl phosphate (R00230, EC 2.3.1.8). Catalysed by phosphate acetyltransferase: X636_14100.
  Acetate => Acetyl-CoA. ATP + Acetate + CoA <=> AMP + Diphosphate + Acetyl-CoA (R00235, EC 6.2.1.1). Catalysed by acetyl-CoA synthetase: X636_00165, X636_00885, X636_15025, X636_17710.
  10-Formyltetrahydrofolate => 5,10-Methenyltetrahydrofolate. 5,10-Methenyltetrahydrofolate + H2O <=> 10-Formyltetrahydrofolate + H+ (R01655, EC 3.5.4.9). Catalysed by methylenetetrahydrofolate dehydrogenase (NADP+) / methenyltetrahydrofolate cyclohydrolase: X636_20370.
  5,10-Methenyltetrahydrofolate => 5,10-Methylenetetrahydrofolate. 5,10-Methylenetetrahydrofolate + NADP+ <=> 5,10-Methenyltetrahydrofolate + NADPH (R01220, EC 1.5.1.5). Catalysed by methylenetetrahydrofolate dehydrogenase (NADP+) / methenyltetrahydrofolate cyclohydrolase: X636_20370.
  5,10-Methylenetetrahydrofolate => 5-Methyltetrahydrofolate. 5-Methyltetrahydrofolate + NAD+ <=> 5,10-Methylenetetrahydrofolate + NADH + H+ (R07168, EC 1.5.1.54). Catalysed by methylenetetrahydrofolate reductase (NADH): X636_11845.
  3-Oxopropanoate => Acetyl-CoA. 3-Oxopropanoate + CoA + NAD+ <=> Acetyl-CoA + CO2 + NADH + H+ (R00705, EC 1.2.1.18, 1.2.1.27). Catalysed by malonate-semialdehyde dehydrogenase (acetylating) / methylmalonate-semialdehyde dehydrogenase: X636_06450, X636_10375, X636_11985.
  3-Oxopropanoate => Acetyl-CoA. 3-Oxopropanoate + CoA + NADP+ <=> Acetyl-CoA + CO2 + NADPH + H+ (R00706, EC 1.2.1.18). Catalysed by malonate-semialdehyde dehydrogenase (acetylating) / methylmalonate-semialdehyde dehydrogenase: X636_06450, X636_10375, X636_11985.
  2-Dehydro-3-deoxy-D-gluconate => 2-Dehydro-3-deoxy-6-phospho-D-gluconate. ATP + 2-Dehydro-3-deoxy-D-gluconate <=> ADP + 2-Dehydro-3-deoxy-6-phospho-D-gluconate (R01541, EC 2.7.1.45). Catalysed by 2-dehydro-3-deoxygluconokinase: X636_24630.
  L-Serine => O-Acetyl-L-serine. L-Serine + Acetyl-CoA <=> O-Acetyl-L-serine + CoA (R00586, EC 2.3.1.30). Catalysed by serine O-acetyltransferase: X636_20030, X636_23335.
  D-Ribose 5-phosphate <=> 5-Phospho-alpha-D-ribose 1-diphosphate. ATP + D-Ribose 5-phosphate <=> AMP + 5-Phospho-alpha-D-ribose 1-diphosphate (R01049, EC 2.7.6.1). Catalysed by ribose-phosphate pyrophosphokinase: X636_13205, X636_22995.
  2-Oxoglutarate <=> L-Glutamate. L-Glutamate + NADP+ + H2O <=> 2-Oxoglutarate + Ammonia + NADPH + H+ (R00248, EC 1.4.1.3). Catalysed by glutamate dehydrogenase (NAD(P)+): X636_14550.
  Pyruvate => Acetyl-CoA. Pyruvate + CoA + NAD+ <=> Acetyl-CoA + CO2 + NADH + H+ (R00209, EC 1.2.1.104). Catalysed by pyruvate dehydrogenase E1 component: X636_06495, X636_20385; dihydrolipoyl dehydrogenase: X636_00095, X636_20400; pyruvate dehydrogenase E2 component (dihydrolipoyllysine-residue acetyltransferase): X636_20390.
  Succinate semialdehyde <=> 4-Hydroxybutanoic acid. 4-Hydroxybutanoic acid + NAD+ <=> Succinate semialdehyde + NADH + H+ (R01644, EC 1.1.1.61). Catalysed by 4-hydroxybutyrate dehydrogenase: X636_14260.
  Crotonoyl-CoA => Butanoyl-CoA. Butanoyl-CoA + NAD+ <=> Crotonoyl-CoA + NADH + H+ (R01171, EC 1.3.1.44). Catalysed by enoyl-[acyl-carrier protein] reductase / trans-2-enoyl-CoA reductase (NAD+): X636_03300.
  (S)-3-Hydroxybutanoyl-CoA <=> Acetoacetyl-CoA. (S)-3-Hydroxybutanoyl-CoA + NADP+ <=> Acetoacetyl-CoA + NADPH + H+ (R01976, EC 1.1.1.157). Catalysed by 3-hydroxybutyryl-CoA dehydrogenase: X636_12390, X636_19780.
  2-Oxoglutarate => Succinyl-CoA. 2-Oxoglutarate + CoA + NAD+ <=> Succinyl-CoA + CO2 + NADH + H+ (R08549, EC 1.2.1.105). Catalysed by 2-oxoglutarate dehydrogenase E1 component: X636_00105; dihydrolipoyl dehydrogenase: X636_00095, X636_20400; 2-oxoglutarate dehydrogenase E2 component (dihydrolipoamide succinyltransferase): X636_00100.
  alpha-D-Glucose 6-phosphate <=> beta-D-Fructose 6-phosphate (R02740, EC 5.3.1.9). Catalysed by glucose-6-phosphate isomerase: X636_24240.
  L-Serine => Ammonia + Pyruvate. L-Serine <=> Pyruvate + Ammonia (R00220, EC 4.3.1.17, 4.3.1.19). Catalysed by L-serine dehydratase: X636_09855; threonine dehydratase: X636_14405, X636_24580.
  Formate => CO2. Formate + NAD+ <=> H+ + CO2 + NADH (R00519, EC 1.17.1.9). Catalysed by formate dehydrogenase: X636_13910; formate dehydrogenase major subunit: X636_17880, X636_18055, X636_18060, X636_22195; formate dehydrogenase iron-sulfur subunit: X636_17885, X636_18065, X636_22190; formate dehydrogenase subunit delta: X636_17875, X636_22205; formate dehydrogenase subunit gamma: X636_17890, X636_18070, X636_22185.
  D-Gluconic acid => 6-Phospho-D-gluconate. ATP + D-Gluconic acid <=> ADP + 6-Phospho-D-gluconate (R01737, EC 2.7.1.12). Catalysed by gluconokinase: X636_14710.
  Formaldehyde => Formate. S-Formylglutathione + H2O <=> Formate + Glutathione (R00527, EC 3.1.2.12). Catalysed by S-formylglutathione hydrolase: X636_21030.
  Formaldehyde => Formate. S-(Hydroxymethyl)glutathione + NAD+ <=> S-Formylglutathione + NADH + H+ (R06983, EC 1.1.1.284). Catalysed by S-(hydroxymethyl)glutathione dehydrogenase / alcohol dehydrogenase: X636_06375.
  Formamide => Formate + Ammonia. Formamide + H2O <=> Formate + Ammonia (R00524, EC 3.5.1.49). Catalysed by formamidase: X636_10710.
  Links beta-D-Glucose and D-Glucono-1,5-lactone. beta-D-Glucose + NAD+ <=> D-Glucono-1,5-lactone + NADH + H+ (R01520, EC 1.1.1.47). Catalysed by glucose 1-dehydrogenase: X636_02135.
  Links beta-D-Glucose and D-Glucono-1,5-lactone. beta-D-Glucose + NADP+ <=> D-Glucono-1,5-lactone + NADPH + H+ (R01521, EC 1.1.1.47). Catalysed by glucose 1-dehydrogenase: X636_02135.

The pathway described above: Carbon metabolism - Pandoraea pnomenusa
KEGG pathway prb01200
Class: Pathway map

Modules complete in this genome
  Serine biosynthesis, glycerate-3P => serine (M00020)
  Citrate cycle, first carbon oxidation, oxaloacetate => 2-oxoglutarate (M00010)
  Citrate cycle, second carbon oxidation, 2-oxoglutarate => oxaloacetate (M00011)
  Glyoxylate cycle (M00012)
  Glycolysis, core module involving three-carbon compounds (M00002)
  PRPP biosynthesis, ribose-5P => PRPP (M00005)
  Pentose phosphate pathway, non-oxidative phase, fructose-6P => ribose-5P (M00007)
  Entner-Doudoroff pathway, glucose-6P => glyceraldehyde-3P + pyruvate (M00008)
  Citrate cycle (TCA cycle, Krebs cycle) (M00009)
  Glycine cleavage system (M00621)
  CAM (Crassulacean acid metabolism), dark (M00168)
  Pyruvate oxidation, pyruvate => acetyl-CoA (M00307)
  Methylcitrate cycle (M00982)
